AGORA2 Clostridium perfringens SM101: Galactose metabolism
Organism: Clostridium perfringens SM101
7 reactions and 10 genes.

1. b-galactosidase (LACZ), EC 3.2.1.23
   H2O + Lactose -> D-Galactose + D-glucose  (cytosol)
   Genes: CPR_RS04140 or CPR_RS03835 or CPR_RS00840

2. Galactokinase (GALK), EC 2.7.1.6
   ATP + D-Galactose -> ADP + D-galactopyranose 1-phosphate + H+  (cytosol)
   Genes: CPR_RS06735

3. Galactose-1-Phosphate Uridylyltransferase (GALT), EC 2.7.7.10, 2.7.7.64
   D-galactopyranose 1-phosphate + H+ + UTP <-> Diphosphate + UDP-D-galactose(2-)  (cytosol)
   Genes: CPR_RS06740

4. UDPglucose 4-Epimerase (UDPG4E), EC 5.1.3.2
   UDPglucose <-> UDP-D-galactose(2-)  (cytosol)
   Genes: CPR_RS01465 or CPR_RS02415

5. UDPglucose-Hexose-1-Phosphate Uridylyltransferase (UGLT), EC 2.7.7.12
   D-galactopyranose 1-phosphate + UDPglucose <-> D-Glucose 1-phosphate + UDP-D-galactose(2-)  (cytosol)

6. UTP-Glucose-1-Phosphate Uridylyltransferase (GALU), EC 2.7.7.9
   D-Glucose 1-phosphate + H+ + UTP <-> Diphosphate + UDPglucose  (cytosol)
   Genes: CPR_RS02400 or CPR_RS02420

7. Tagatose-bisphosphate aldolase (TGBPA), EC 4.1.2.40
   D-Tagatose 1,6-biphosphate <-> Dihydroxyacetone phosphate + Glyceraldehyde 3-phosphate  (cytosol)
   Genes: CPR_RS13235

Genes: CPR_RS06735, CPR_RS06740, CPR_RS02400, CPR_RS02420, CPR_RS04140, CPR_RS03835, CPR_RS00840, CPR_RS13235, CPR_RS01465, CPR_RS02415